Biosynthesis of amino acids - Klebsiella pneumoniae subsp. pneumoniae KPR0928
KEGG pathway kpq01230
Organism: Klebsiella pneumoniae subsp. pneumoniae KPR0928 (Prokaryotes > Bacteria > Enterobacteria > Klebsiella)
Projected from a reference pathway through KEGG orthologs, so not all of it need apply to this organism.
Class: Pathway map

## Valine/isoleucine biosynthesis, pyruvate => valine / 2-oxobutanoate => isoleucine (module M00019, complete in this genome)
1) Pyruvate => (S)-2-Acetolactate. (S)-2-Acetolactate + CO2 <=> 2 Pyruvate (R00226, EC 2.2.1.6). Catalysed by acetolactate synthase I/II/III large subunit: KPR0928_00615, KPR0928_04045, KPR0928_14990, KPR0928_20205, KPR0928_21555, KPR0928_25575; acetolactate synthase I/III small subunit: ilvH (KPR0928_04050), KPR0928_25570; acetolactate synthase II small subunit: ilvM (KPR0928_00620).
2) (S)-2-Acetolactate <=> 3-Hydroxy-3-methyl-2-oxobutanoic acid (R05071, EC 1.1.1.86). Catalysed by ketol-acid reductoisomerase: KPR0928_00645.
3) 3-Hydroxy-3-methyl-2-oxobutanoic acid => (R)-2,3-Dihydroxy-3-methylbutanoate. (R)-2,3-Dihydroxy-3-methylbutanoate + NADP+ <=> 3-Hydroxy-3-methyl-2-oxobutanoic acid + NADPH + H+ (R04440, EC 1.1.1.86). Catalysed by ketol-acid reductoisomerase: KPR0928_00645.
  Alternative to steps 2-3: (S)-2-Acetolactate => (R)-2,3-Dihydroxy-3-methylbutanoate. (R)-2,3-Dihydroxy-3-methylbutanoate + NADP+ <=> (S)-2-Acetolactate + NADPH + H+ (R04439, EC 1.1.1.86). Catalysed by ketol-acid reductoisomerase: KPR0928_00645.
4) (R)-2,3-Dihydroxy-3-methylbutanoate => 3-Methyl-2-oxobutanoic acid. (R)-2,3-Dihydroxy-3-methylbutanoate <=> 3-Methyl-2-oxobutanoic acid + H2O (R04441, EC 4.2.1.9). Catalysed by dihydroxy-acid dehydratase: KPR0928_00630.
5) 3-Methyl-2-oxobutanoic acid <=> L-Valine. L-Valine + 2-Oxoglutarate <=> 3-Methyl-2-oxobutanoic acid + L-Glutamate (R01214, EC 2.6.1.42). Catalysed by branched-chain amino acid aminotransferase: KPR0928_00625.
6) New starting compound: 2-Oxobutanoate => (S)-2-Aceto-2-hydroxybutanoate. Pyruvate + 2-Oxobutanoate <=> (S)-2-Aceto-2-hydroxybutanoate + CO2 (R08648, EC 2.2.1.6). Catalysed by acetolactate synthase I/II/III large subunit: KPR0928_00615, KPR0928_04045, KPR0928_14990, KPR0928_20205, KPR0928_21555, KPR0928_25575; acetolactate synthase I/III small subunit: ilvH, KPR0928_25570; acetolactate synthase II small subunit: ilvM.
7) (S)-2-Aceto-2-hydroxybutanoate <=> (R)-3-Hydroxy-3-methyl-2-oxopentanoate (R05069, EC 1.1.1.86). Catalysed by ketol-acid reductoisomerase: KPR0928_00645.
8) (R)-3-Hydroxy-3-methyl-2-oxopentanoate => (R)-2,3-Dihydroxy-3-methylpentanoate. (R)-2,3-Dihydroxy-3-methylpentanoate + NADP+ <=> (R)-3-Hydroxy-3-methyl-2-oxopentanoate + NADPH + H+ (R05068, EC 1.1.1.86). Catalysed by ketol-acid reductoisomerase: KPR0928_00645.
9) (R)-2,3-Dihydroxy-3-methylpentanoate => (S)-3-Methyl-2-oxopentanoic acid. (R)-2,3-Dihydroxy-3-methylpentanoate <=> (S)-3-Methyl-2-oxopentanoic acid + H2O (R05070, EC 4.2.1.9). Catalysed by dihydroxy-acid dehydratase: KPR0928_00630.
10) (S)-3-Methyl-2-oxopentanoic acid <=> L-Isoleucine. L-Isoleucine + 2-Oxoglutarate <=> (S)-3-Methyl-2-oxopentanoic acid + L-Glutamate (R02199, EC 2.6.1.42). Catalysed by branched-chain amino acid aminotransferase: KPR0928_00625.

## Lysine biosynthesis, succinyl-DAP pathway, aspartate => lysine (module M00016, complete in this genome)
1) L-Aspartate => 4-Phospho-L-aspartate. ATP + L-Aspartate <=> ADP + 4-Phospho-L-aspartate (R00480, EC 2.7.2.4). Catalysed by aspartate kinase: KPR0928_01345; bifunctional aspartokinase / homoserine dehydrogenase 1: thrA (KPR0928_03635); bifunctional aspartokinase / homoserine dehydrogenase 2: metL (KPR0928_00445).
2) 4-Phospho-L-aspartate => L-Aspartate 4-semialdehyde. L-Aspartate 4-semialdehyde + Orthophosphate + NADP+ <=> 4-Phospho-L-aspartate + NADPH + H+ (R02291, EC 1.2.1.11). Catalysed by aspartate-semialdehyde dehydrogenase: KPR0928_13550, KPR0928_24175.
3) L-Aspartate 4-semialdehyde => (2S,4S)-4-Hydroxy-2,3,4,5-tetrahydrodipicolinate. L-Aspartate 4-semialdehyde + Pyruvate <=> (2S,4S)-4-Hydroxy-2,3,4,5-tetrahydrodipicolinate + H2O (R10147, EC 4.3.3.7). Catalysed by 4-hydroxy-tetrahydrodipicolinate synthase: KPR0928_12755, KPR0928_16775, KPR0928_18970.
4) (2S,4S)-4-Hydroxy-2,3,4,5-tetrahydrodipicolinate => 2,3,4,5-Tetrahydrodipicolinate. 2,3,4,5-Tetrahydrodipicolinate + NAD+ + H2O <=> (2S,4S)-4-Hydroxy-2,3,4,5-tetrahydrodipicolinate + NADH + H+ (R04198, EC 1.17.1.8). Catalysed by 4-hydroxy-tetrahydrodipicolinate reductase: KPR0928_03820. Alternatively: 2,3,4,5-Tetrahydrodipicolinate + NADP+ + H2O <=> (2S,4S)-4-Hydroxy-2,3,4,5-tetrahydrodipicolinate + NADPH + H+ (R04199, EC 1.17.1.8). Catalysed by 4-hydroxy-tetrahydrodipicolinate reductase: KPR0928_03820.
5) 2,3,4,5-Tetrahydrodipicolinate => N-Succinyl-2-L-amino-6-oxoheptanedioate. Succinyl-CoA + 2,3,4,5-Tetrahydrodipicolinate + H2O <=> CoA + N-Succinyl-2-L-amino-6-oxoheptanedioate (R04365, EC 2.3.1.117). Catalysed by 2,3,4,5-tetrahydropyridine-2,6-dicarboxylate N-succinyltransferase: dapD (KPR0928_04555).
6) N-Succinyl-2-L-amino-6-oxoheptanedioate => N-Succinyl-LL-2,6-diaminoheptanedioate. N-Succinyl-LL-2,6-diaminoheptanedioate + 2-Oxoglutarate <=> N-Succinyl-2-L-amino-6-oxoheptanedioate + L-Glutamate (R04475, EC 2.6.1.17). Catalysed by acetylornithine/N-succinyldiaminopimelate aminotransferase: argD (KPR0928_23895).
7) N-Succinyl-LL-2,6-diaminoheptanedioate => LL-2,6-Diaminoheptanedioate. N-Succinyl-LL-2,6-diaminoheptanedioate + H2O <=> Succinate + LL-2,6-Diaminoheptanedioate (R02734, EC 3.5.1.18). Catalysed by succinyl-diaminopimelate desuccinylase: KPR0928_13335, KPR0928_18935.
8) LL-2,6-Diaminoheptanedioate <=> meso-2,6-Diaminoheptanedioate (R02735, EC 5.1.1.7). Catalysed by diaminopimelate epimerase: dapF (KPR0928_00830).
9) meso-2,6-Diaminoheptanedioate => L-Lysine. meso-2,6-Diaminoheptanedioate <=> L-Lysine + CO2 (R00451, EC 4.1.1.20). Catalysed by diaminopimelate decarboxylase: KPR0928_20995.

## Methionine biosynthesis, aspartate => homoserine => methionine (module M00017, complete in this genome)
1) L-Aspartate => 4-Phospho-L-aspartate. Reaction R00480 (KPR0928_01345, thrA, metL), as in step 1 of module M00016.
2) 4-Phospho-L-aspartate => L-Aspartate 4-semialdehyde. Reaction R02291 (KPR0928_13550, KPR0928_24175), as in step 2 of module M00016.
3) L-Aspartate 4-semialdehyde => L-Homoserine. L-Homoserine + NAD+ <=> L-Aspartate 4-semialdehyde + NADH + H+ (R01773, EC 1.1.1.3). Catalysed by bifunctional aspartokinase / homoserine dehydrogenase 1: thrA; bifunctional aspartokinase / homoserine dehydrogenase 2: metL. Alternatively: L-Homoserine + NADP+ <=> L-Aspartate 4-semialdehyde + NADPH + H+ (R01775, EC 1.1.1.3). Catalysed by bifunctional aspartokinase / homoserine dehydrogenase 1: thrA; bifunctional aspartokinase / homoserine dehydrogenase 2: metL.
4) L-Homoserine => O-Succinyl-L-homoserine. Succinyl-CoA + L-Homoserine <=> CoA + O-Succinyl-L-homoserine (R01777, EC 2.3.1.46). Catalysed by homoserine O-succinyltransferase/O-acetyltransferase: KPR0928_01255.
5) O-Succinyl-L-homoserine => L-Cystathionine. O-Succinyl-L-homoserine + L-Cysteine <=> L-Cystathionine + Succinate (R03260, EC 2.5.1.48). Catalysed by cystathionine gamma-synthase: KPR0928_00440.
6) From the product of step 3: L-Homoserine => O-Phospho-L-homoserine. ATP + L-Homoserine <=> ADP + O-Phospho-L-homoserine (R01771, EC 2.7.1.39). Catalysed by homoserine kinase: KPR0928_03640.
7) O-Phospho-L-homoserine => L-Cystathionine. Reaction R13363. No gene is listed for this step.
8) L-Cystathionine => L-Homocysteine. L-Cystathionine + H2O <=> L-Homocysteine + Ammonia + Pyruvate (R01286, EC 4.4.1.13). Catalysed by cysteine-S-conjugate beta-lyase: KPR0928_22200; cysteine-S-conjugate beta-lyase: KPR0928_12085.
9) L-Homocysteine => L-Methionine. 5-Methyltetrahydrofolate + L-Homocysteine <=> Tetrahydrofolate + L-Methionine (R00946, EC 2.1.1.13). Catalysed by 5-methyltetrahydrofolate--homocysteine methyltransferase: metH (KPR0928_01280). Alternatively: 5-Methyltetrahydropteroyltri-L-glutamate + L-Homocysteine <=> Tetrahydropteroyltri-L-glutamate + L-Methionine (R04405, EC 2.1.1.14). Catalysed by 5-methyltetrahydropteroyltriglutamate--homocysteine methyltransferase: KPR0928_00915, KPR0928_15465.

## Histidine biosynthesis, PRPP => histidine (module M00026, complete in this genome)
1) 5-Phospho-alpha-D-ribose 1-diphosphate => 1-(5-Phospho-D-ribosyl)-ATP. 1-(5-Phospho-D-ribosyl)-ATP + Diphosphate <=> ATP + 5-Phospho-alpha-D-ribose 1-diphosphate (R01071, EC 2.4.2.17). Catalysed by ATP phosphoribosyltransferase: hisG (KPR0928_17300).
2) 1-(5-Phospho-D-ribosyl)-ATP => Phosphoribosyl-AMP. 1-(5-Phospho-D-ribosyl)-ATP + H2O <=> Phosphoribosyl-AMP + Diphosphate (R04035, EC 3.6.1.31). Catalysed by phosphoribosyl-AMP cyclohydrolase / phosphoribosyl-ATP pyrophosphohydrolase: KPR0928_17335.
3) Phosphoribosyl-AMP => 5-(5-Phospho-D-ribosylaminoformimino)-1-(5-phosphoribosyl)-imidazole-4-carboxamide. Phosphoribosyl-AMP + H2O <=> 5-(5-Phospho-D-ribosylaminoformimino)-1-(5-phosphoribosyl)-imidazole-4-carboxamide (R04037, EC 3.5.4.19). Catalysed by phosphoribosyl-AMP cyclohydrolase / phosphoribosyl-ATP pyrophosphohydrolase: KPR0928_17335.
4) 5-(5-Phospho-D-ribosylaminoformimino)-1-(5-phosphoribosyl)-imidazole-4-carboxamide <=> N-(5'-Phospho-D-1'-ribulosylformimino)-5-amino-1-(5''-phospho-D-ribosyl)-4-imidazolecarboxamide (R04640, EC 5.3.1.16). Catalysed by phosphoribosylformimino-5-aminoimidazole carboxamide ribotide isomerase: KPR0928_17325.
5) N-(5'-Phospho-D-1'-ribulosylformimino)-5-amino-1-(5''-phospho-D-ribosyl)-4-imidazolecarboxamide => D-erythro-1-(Imidazol-4-yl)glycerol 3-phosphate. N-(5'-Phospho-D-1'-ribulosylformimino)-5-amino-1-(5''-phospho-D-ribosyl)-4-imidazolecarboxamide + L-Glutamine <=> D-erythro-1-(Imidazol-4-yl)glycerol 3-phosphate + 1-(5'-Phosphoribosyl)-5-amino-4-imidazolecarboxamide + L-Glutamate (R04558, EC 4.3.2.10). Catalysed by imidazole glycerol-phosphate synthase subunit HisF: KPR0928_17330; imidazole glycerol-phosphate synthase subunit HisH: hisH (KPR0928_17320).
6) D-erythro-1-(Imidazol-4-yl)glycerol 3-phosphate => 3-(Imidazol-4-yl)-2-oxopropyl phosphate. D-erythro-1-(Imidazol-4-yl)glycerol 3-phosphate <=> 3-(Imidazol-4-yl)-2-oxopropyl phosphate + H2O (R03457, EC 4.2.1.19). Catalysed by imidazoleglycerol-phosphate dehydratase / histidinol-phosphatase: KPR0928_17315.
7) 3-(Imidazol-4-yl)-2-oxopropyl phosphate => L-Histidinol phosphate. L-Histidinol phosphate + 2-Oxoglutarate <=> 3-(Imidazol-4-yl)-2-oxopropyl phosphate + L-Glutamate (R03243, EC 2.6.1.9). Catalysed by histidinol-phosphate aminotransferase: KPR0928_17310.
8) L-Histidinol phosphate => L-Histidinol. L-Histidinol phosphate + H2O <=> L-Histidinol + Orthophosphate (R03013, EC 3.1.3.15). Catalysed by imidazoleglycerol-phosphate dehydratase / histidinol-phosphatase: KPR0928_17315.
9) L-Histidinol => L-Histidinal. L-Histidinol + NAD+ <=> L-Histidinal + NADH + H+ (R03012, EC 1.1.1.23). Catalysed by histidinol dehydrogenase: hisD (KPR0928_17305).
10) L-Histidinal => L-Histidine. L-Histidinal + H2O + NAD+ <=> L-Histidine + NADH + H+ (R01163, EC 1.1.1.23). Catalysed by histidinol dehydrogenase: hisD.

## Shikimate pathway, phosphoenolpyruvate + erythrose-4P => chorismate (module M00022, complete in this genome)
1) Phosphoenolpyruvate + D-Erythrose 4-phosphate => 2-Dehydro-3-deoxy-D-arabino-heptonate 7-phosphate. Phosphoenolpyruvate + D-Erythrose 4-phosphate + H2O <=> 2-Dehydro-3-deoxy-D-arabino-heptonate 7-phosphate + Orthophosphate (R01826, EC 2.5.1.54). Catalysed by 3-deoxy-7-phosphoheptulonate synthase: KPR0928_07885, KPR0928_15520, KPR0928_19515.
2) 2-Dehydro-3-deoxy-D-arabino-heptonate 7-phosphate => 3-Dehydroquinate. 2-Dehydro-3-deoxy-D-arabino-heptonate 7-phosphate <=> 3-Dehydroquinate + Orthophosphate (R03083, EC 4.2.3.4). Catalysed by 3-dehydroquinate synthase: aroB (KPR0928_23970).
3) 3-Dehydroquinate => 3-Dehydroshikimate. 3-Dehydroquinate <=> 3-Dehydroshikimate + H2O (R03084, EC 4.2.1.10). Catalysed by 3-dehydroquinate dehydratase I: KPR0928_04000; 3-dehydroquinate dehydratase II: KPR0928_23375.
4) 3-Dehydroshikimate => Shikimate. Shikimate + NADP+ <=> 3-Dehydroshikimate + NADPH + H+ (R02413, EC 1.1.1.25). Catalysed by shikimate dehydrogenase: KPR0928_01290, KPR0928_23575.
5) Shikimate => Shikimate 3-phosphate. ATP + Shikimate <=> ADP + Shikimate 3-phosphate (R02412, EC 2.7.1.71). Catalysed by shikimate kinase: KPR0928_05280, aroK (KPR0928_23975).
6) Shikimate 3-phosphate => 5-O-(1-Carboxyvinyl)-3-phosphoshikimate. Phosphoenolpyruvate + Shikimate 3-phosphate <=> Orthophosphate + 5-O-(1-Carboxyvinyl)-3-phosphoshikimate (R03460, EC 2.5.1.19). Catalysed by 3-phosphoshikimate 1-carboxyvinyltransferase: KPR0928_09005.
7) 5-O-(1-Carboxyvinyl)-3-phosphoshikimate => Chorismate. 5-O-(1-Carboxyvinyl)-3-phosphoshikimate <=> Chorismate + Orthophosphate (R01714, EC 4.2.3.5). Catalysed by chorismate synthase: KPR0928_18500.

## Tryptophan biosynthesis, chorismate => tryptophan (module M00023, complete in this genome)
1) Chorismate => Anthranilate. Chorismate + Ammonia <=> Anthranilate + Pyruvate + H2O (R00985, EC 4.1.3.27). Catalysed by anthranilate synthase component I: KPR0928_10885; anthranilate synthase/phosphoribosyltransferase: KPR0928_10880. Alternatively: Chorismate + L-Glutamine <=> Anthranilate + Pyruvate + L-Glutamate (R00986, EC 4.1.3.27). Catalysed by anthranilate synthase component I: KPR0928_10885; anthranilate synthase/phosphoribosyltransferase: KPR0928_10880.
2) Anthranilate => N-(5-Phospho-D-ribosyl)anthranilate. N-(5-Phospho-D-ribosyl)anthranilate + Diphosphate <=> Anthranilate + 5-Phospho-alpha-D-ribose 1-diphosphate (R01073, EC 2.4.2.18). Catalysed by anthranilate synthase/phosphoribosyltransferase: KPR0928_10880.
3) N-(5-Phospho-D-ribosyl)anthranilate <=> 1-(2-Carboxyphenylamino)-1-deoxy-D-ribulose 5-phosphate (R03509, EC 5.3.1.24). Catalysed by indole-3-glycerol phosphate synthase / phosphoribosylanthranilate isomerase: KPR0928_10875.
4) 1-(2-Carboxyphenylamino)-1-deoxy-D-ribulose 5-phosphate => Indoleglycerol phosphate. 1-(2-Carboxyphenylamino)-1-deoxy-D-ribulose 5-phosphate <=> Indoleglycerol phosphate + CO2 + H2O (R03508, EC 4.1.1.48). Catalysed by indole-3-glycerol phosphate synthase / phosphoribosylanthranilate isomerase: KPR0928_10875.
5) Indoleglycerol phosphate => L-Tryptophan. L-Serine + Indoleglycerol phosphate <=> L-Tryptophan + D-Glyceraldehyde 3-phosphate + H2O (R02722, EC 4.2.1.20). Catalysed by tryptophan synthase alpha chain: KPR0928_10865; tryptophan synthase beta chain: KPR0928_10870.

## Glycolysis, core module involving three-carbon compounds (module M00002, complete in this genome)
1) Glycerone phosphate <=> D-Glyceraldehyde 3-phosphate. D-Glyceraldehyde 3-phosphate <=> Glycerone phosphate (R01015, EC 5.3.1.1). Catalysed by triosephosphate isomerase (TIM): KPR0928_25225.
2) D-Glyceraldehyde 3-phosphate <=> 3-Phospho-D-glyceroyl phosphate. D-Glyceraldehyde 3-phosphate + Orthophosphate + NAD+ <=> 3-Phospho-D-glyceroyl phosphate + NADH + H+ (R01061, EC 1.2.1.12). Catalysed by glyceraldehyde 3-phosphate dehydrogenase (phosphorylating): KPR0928_10505, KPR0928_12040, KPR0928_13205.
3) 3-Phospho-D-glyceroyl phosphate <=> 3-Phospho-D-glycerate. ATP + 3-Phospho-D-glycerate <=> ADP + 3-Phospho-D-glyceroyl phosphate (R01512, EC 2.7.2.3). Catalysed by phosphoglycerate kinase: KPR0928_21530.
4) 3-Phospho-D-glycerate <=> 2-Phospho-D-glycerate. 2-Phospho-D-glycerate <=> 3-Phospho-D-glycerate (R01518, EC 5.4.2.11, 5.4.2.12). Catalysed by 2,3-bisphosphoglycerate-dependent phosphoglycerate mutase: gpmA (KPR0928_07890); 2,3-bisphosphoglycerate-independent phosphoglycerate mutase: KPR0928_24985; 2,3-bisphosphoglycerate-dependent phosphoglycerate mutase: KPR0928_03595.
5) 2-Phospho-D-glycerate <=> Phosphoenolpyruvate. 2-Phospho-D-glycerate <=> Phosphoenolpyruvate + H2O (R00658, EC 4.2.1.11). Catalysed by enolase 1/2/3: eno (KPR0928_20395).
6) Phosphoenolpyruvate => Pyruvate. ATP + Pyruvate <=> ADP + Phosphoenolpyruvate (R00200, EC 2.7.1.40). Catalysed by pyruvate kinase: KPR0928_15355, KPR0928_16590.

## Ornithine biosynthesis, glutamate => ornithine (module M00028, complete in this genome)
1) L-Glutamate => N-Acetyl-L-glutamate. Acetyl-CoA + L-Glutamate <=> CoA + N-Acetyl-L-glutamate (R00259, EC 2.3.1.1). Catalysed by amino-acid N-acetyltransferase: KPR0928_20860.
2) N-Acetyl-L-glutamate => N-Acetyl-L-glutamate 5-phosphate. ATP + N-Acetyl-L-glutamate <=> ADP + N-Acetyl-L-glutamate 5-phosphate (R02649, EC 2.7.2.8). Catalysed by acetylglutamate kinase: KPR0928_00515.
3) N-Acetyl-L-glutamate 5-phosphate => N-Acetyl-L-glutamate 5-semialdehyde. N-Acetyl-L-glutamate 5-semialdehyde + Orthophosphate + NADP+ <=> N-Acetyl-L-glutamate 5-phosphate + NADPH + H+ (R03443, EC 1.2.1.38). Catalysed by N-acetyl-gamma-glutamyl-phosphate reductase: KPR0928_00510.
4) N-Acetyl-L-glutamate 5-semialdehyde => N-Acetylornithine. N-Acetylornithine + 2-Oxoglutarate <=> N-Acetyl-L-glutamate 5-semialdehyde + L-Glutamate (R02283, EC 2.6.1.11). Catalysed by acetylornithine/N-succinyldiaminopimelate aminotransferase: argD.
5) N-Acetylornithine => L-Ornithine. N-Acetylornithine + H2O <=> Acetate + L-Ornithine (R00669, EC 3.5.1.16). Catalysed by acetylornithine deacetylase: KPR0928_00505.

## Pentose phosphate pathway, non-oxidative phase, fructose-6P => ribose-5P (module M00007, complete in this genome)
1) D-Fructose 6-phosphate + D-Glyceraldehyde 3-phosphate <=> D-Erythrose 4-phosphate + D-Xylulose 5-phosphate (R01067, EC 2.2.1.1). Catalysed by transketolase: KPR0928_07065, KPR0928_07070, KPR0928_08205, KPR0928_08210, KPR0928_18905, KPR0928_21540.
2) D-Erythrose 4-phosphate + D-Fructose 6-phosphate <=> Sedoheptulose 7-phosphate + D-Glyceraldehyde 3-phosphate. Sedoheptulose 7-phosphate + D-Glyceraldehyde 3-phosphate <=> D-Erythrose 4-phosphate + D-Fructose 6-phosphate (R08575, EC 2.2.1.2). Catalysed by transaldolase: KPR0928_03665, KPR0928_18900.
3) Sedoheptulose 7-phosphate + D-Glyceraldehyde 3-phosphate <=> D-Ribose 5-phosphate + D-Xylulose 5-phosphate (R01641, EC 2.2.1.1). Catalysed by transketolase: KPR0928_07065, KPR0928_07070, KPR0928_08205, KPR0928_08210, KPR0928_18905, KPR0928_21540.
4) D-Xylulose 5-phosphate <=> D-Ribulose 5-phosphate. D-Ribulose 5-phosphate <=> D-Xylulose 5-phosphate (R01529, EC 5.1.3.1). Catalysed by ribulose-phosphate 3-epimerase: KPR0928_23955.
5) D-Ribulose 5-phosphate <=> D-Ribose 5-phosphate. D-Ribose 5-phosphate <=> D-Ribulose 5-phosphate (R01056, EC 5.3.1.6). Catalysed by ribose 5-phosphate isomerase A: KPR0928_21500.

## Serine biosynthesis, glycerate-3P => serine (module M00020, complete in this genome)
1) 3-Phospho-D-glycerate <=> 3-Phosphonooxypyruvate. 3-Phospho-D-glycerate + NAD+ <=> 3-Phosphonooxypyruvate + NADH + H+ (R01513, EC 1.1.1.95). Catalysed by D-3-phosphoglycerate dehydrogenase / 2-oxoglutarate reductase: KPR0928_04980, KPR0928_07260, KPR0928_21495.
2) 3-Phosphonooxypyruvate <=> O-Phospho-L-serine. O-Phospho-L-serine + 2-Oxoglutarate <=> 3-Phosphonooxypyruvate + L-Glutamate (R04173, EC 2.6.1.52). Catalysed by phosphoserine aminotransferase: KPR0928_09000.
3) O-Phospho-L-serine => L-Serine. O-Phospho-L-serine + H2O <=> L-Serine + Orthophosphate (R00582, EC 3.1.3.3). Catalysed by phosphoserine phosphatase: serB (KPR0928_03560).

## Phenylalanine biosynthesis, chorismate => phenylpyruvate => phenylalanine (module M00024, complete in this genome)
1) Chorismate <=> Prephenate (R01715, EC 5.4.99.5). Catalysed by chorismate mutase / prephenate dehydratase: pheA (KPR0928_19500); chorismate mutase / prephenate dehydrogenase: tyrA (KPR0928_19510).
2) Prephenate => Phenylpyruvate. Prephenate <=> Phenylpyruvate + H2O + CO2 (R01373, EC 4.2.1.51, 4.2.1.91). Catalysed by cyclohexadienyl dehydratase: KPR0928_19675; chorismate mutase / prephenate dehydratase: pheA.
3) Phenylpyruvate => L-Phenylalanine. L-Phenylalanine + 2-Oxoglutarate <=> Phenylpyruvate + L-Glutamate (R00694, EC 2.6.1.1, 2.6.1.57, 2.6.1.9). Catalysed by aspartate aminotransferase: KPR0928_09100; histidinol-phosphate aminotransferase: KPR0928_17310; aromatic-amino-acid transaminase: KPR0928_01495, KPR0928_11725.

## Tyrosine biosynthesis, chorismate => HPP => tyrosine (module M00025, complete in this genome)
1) Chorismate => Prephenate. Reaction R01715 (pheA, tyrA), as in step 1 of module M00024.
2) Prephenate => 3-(4-Hydroxyphenyl)pyruvate. Prephenate + NAD+ <=> 3-(4-Hydroxyphenyl)pyruvate + CO2 + NADH + H+ (R01728, EC 1.3.1.12). Catalysed by chorismate mutase / prephenate dehydrogenase: tyrA.
3) 3-(4-Hydroxyphenyl)pyruvate => L-Tyrosine. L-Tyrosine + 2-Oxoglutarate <=> 3-(4-Hydroxyphenyl)pyruvate + L-Glutamate (R00734, EC 2.6.1.1, 2.6.1.57, 2.6.1.9). Catalysed by aspartate aminotransferase: KPR0928_09100; histidinol-phosphate aminotransferase: KPR0928_17310; aromatic-amino-acid transaminase: KPR0928_01495, KPR0928_11725.

## Citrate cycle, first carbon oxidation, oxaloacetate => 2-oxoglutarate (module M00010, complete in this genome)
1) Oxaloacetate + Acetyl-CoA => Citrate. Citrate + CoA <=> Acetyl-CoA + H2O + Oxaloacetate (R00351, EC 2.3.3.1). Catalysed by citrate synthase: gltA (KPR0928_06435), gltA (KPR0928_07735).
2) Citrate => Isocitrate. Citrate <=> cis-Aconitate + H2O (R01325, EC 4.2.1.3). Catalysed by aconitate hydratase 2 / 2-methylisocitrate dehydratase: KPR0928_04255; aconitate hydratase A / 2-methylisocitrate dehydratase: KPR0928_10960. Then: Isocitrate <=> cis-Aconitate + H2O (R01900, EC 4.2.1.3). Catalysed by aconitate hydratase 2 / 2-methylisocitrate dehydratase: KPR0928_04255; aconitate hydratase A / 2-methylisocitrate dehydratase: KPR0928_10960. Alternatively: Citrate <=> Isocitrate (R01324, EC 4.2.1.3). Catalysed by aconitate hydratase 2 / 2-methylisocitrate dehydratase: KPR0928_04255; aconitate hydratase A / 2-methylisocitrate dehydratase: KPR0928_10960.
3) Isocitrate => 2-Oxoglutarate. Isocitrate + NADP+ <=> Oxalosuccinate + NADPH + H+ (R01899, EC 1.1.1.42). Catalysed by isocitrate dehydrogenase: KPR0928_10240. Then: Oxalosuccinate <=> 2-Oxoglutarate + CO2 (R00268, EC 1.1.1.42). Catalysed by isocitrate dehydrogenase: KPR0928_10240. Alternatively: Isocitrate + NADP+ <=> 2-Oxoglutarate + CO2 + NADPH + H+ (R00267, EC 1.1.1.42). Catalysed by isocitrate dehydrogenase: KPR0928_10240.

## Proline biosynthesis, glutamate => proline (module M00015, complete in this genome)
1) L-Glutamate => L-Glutamyl 5-phosphate. ATP + L-Glutamate <=> ADP + L-Glutamyl 5-phosphate (R00239, EC 2.7.2.11). Catalysed by glutamate 5-kinase: KPR0928_05015.
2) L-Glutamyl 5-phosphate => L-Glutamate 5-semialdehyde. L-Glutamate 5-semialdehyde + Orthophosphate + NADP+ <=> L-Glutamyl 5-phosphate + NADPH + H+ (R03313, EC 1.2.1.41). Catalysed by glutamate-5-semialdehyde dehydrogenase: KPR0928_05010.
3) L-Glutamate 5-semialdehyde => (S)-1-Pyrroline-5-carboxylate. L-Glutamate 5-semialdehyde <=> (S)-1-Pyrroline-5-carboxylate + H2O (R03314). Non-enzymatic.
4) (S)-1-Pyrroline-5-carboxylate => L-Proline. L-Proline + NADP+ <=> (S)-1-Pyrroline-5-carboxylate + NADPH + H+ (R01251, EC 1.5.1.2). Catalysed by pyrroline-5-carboxylate reductase: KPR0928_05265.

## Arginine biosynthesis, ornithine => arginine (module M00844, complete in this genome)
1) Carbamoyl phosphate + L-Ornithine => L-Citrulline. Carbamoyl phosphate + L-Ornithine <=> Orthophosphate + L-Citrulline (R01398, EC 2.1.3.3). Catalysed by ornithine carbamoyltransferase: KPR0928_02620.
2) L-Citrulline + L-Aspartate => N-(L-Arginino)succinate. ATP + L-Citrulline + L-Aspartate <=> AMP + Diphosphate + N-(L-Arginino)succinate (R01954, EC 6.3.4.5). Catalysed by argininosuccinate synthase: KPR0928_23005.
3) N-(L-Arginino)succinate => L-Arginine + Fumarate. N-(L-Arginino)succinate <=> Fumarate + L-Arginine (R01086, EC 4.3.2.1). Catalysed by argininosuccinate lyase: KPR0928_00520.

## Cysteine biosynthesis, serine => cysteine (module M00021, complete in this genome)
1) L-Serine => O-Acetyl-L-serine. L-Serine + Acetyl-CoA <=> O-Acetyl-L-serine + CoA (R00586, EC 2.3.1.30). Catalysed by serine O-acetyltransferase: cysE (KPR0928_24960).
2) O-Acetyl-L-serine + Hydrogen sulfide => L-Cysteine. O-Acetyl-L-serine + Hydrogen sulfide <=> L-Cysteine + Acetate (R00897, EC 2.5.1.47). Catalysed by cysteine synthase: KPR0928_18710.

## Cysteine biosynthesis, homocysteine + serine => cysteine (module M00338, complete in this genome)
1) L-Serine + L-Homocysteine => L-Cystathionine. L-Serine + L-Homocysteine <=> L-Cystathionine + H2O (R01290, EC 4.2.1.22). Catalysed by cystathionine beta-synthase: KPR0928_22105.
2) L-Cystathionine => L-Cysteine. L-Cystathionine + H2O <=> L-Cysteine + Ammonia + 2-Oxobutanoate (R01001, EC 4.4.1.1). Catalysed by cystathionine gamma-lyase: KPR0928_22110.

## Cysteine biosynthesis, methionine => cysteine (module M00609, partly present)
1) L-Methionine => S-Adenosyl-L-methionine. Orthophosphate + Diphosphate + S-Adenosyl-L-methionine <=> ATP + L-Methionine + H2O (R00177, EC 2.5.1.6). Catalysed by S-adenosylmethionine synthetase: KPR0928_21645.
2) S-Adenosyl-L-methionine => S-Adenosyl-L-homocysteine. Reaction R10404. No gene is listed for this step.
3) S-Adenosyl-L-homocysteine => S-Ribosyl-L-homocysteine. S-Adenosyl-L-homocysteine + H2O <=> S-Ribosyl-L-homocysteine + Adenine (R00194, EC 3.2.2.9). Catalysed by adenosylhomocysteine nucleosidase: KPR0928_04530.
4) S-Ribosyl-L-homocysteine => L-Homocysteine. S-Ribosyl-L-homocysteine <=> (S)-4,5-Dihydroxypentane-2,3-dione + L-Homocysteine (R01291, EC 4.4.1.21). Catalysed by S-ribosylhomocysteine lyase: KPR0928_19865.
5) L-Homocysteine => L-Cystathionine. Reaction R10305. No gene is listed for this step.
6) L-Cystathionine => L-Cysteine. Reaction R01001 (KPR0928_22110), as in step 2 of module M00338.

## Isoleucine biosynthesis, pyruvate => 2-oxobutanoate (module M00535, partly present)
1) Pyruvate => (R)-2-Methylmalate. Reaction R07399. No gene is listed for this step.
2) (R)-2-Methylmalate => 2-Methylmaleate. (R)-2-Methylmalate <=> 2-Methylmaleate + H2O (R03896, EC 4.2.1.35). Catalysed by 3-isopropylmalate/(R)-2-methylmalate dehydratase large subunit: KPR0928_04025; 3-isopropylmalate/(R)-2-methylmalate dehydratase small subunit: leuD (KPR0928_04020).
3) 2-Methylmaleate => D-erythro-3-Methylmalate. 2-Methylmaleate + H2O <=> D-erythro-3-Methylmalate (R03898, EC 4.2.1.35). Catalysed by 3-isopropylmalate/(R)-2-methylmalate dehydratase large subunit: KPR0928_04025; 3-isopropylmalate/(R)-2-methylmalate dehydratase small subunit: leuD.
4) D-erythro-3-Methylmalate => 2-Oxobutanoate. 2-Oxobutanoate + CO2 + NADH + H+ <=> D-erythro-3-Methylmalate + NAD+ (R00994, EC 1.1.1.85). Catalysed by 3-isopropylmalate dehydrogenase: KPR0928_04030.

## Formaldehyde assimilation, ribulose monophosphate pathway (module M00345, partly present)
1) D-Ribulose 5-phosphate + Formaldehyde <=> D-arabino-Hex-3-ulose 6-phosphate. Reaction R05338. No gene is listed for this step.
2) D-arabino-Hex-3-ulose 6-phosphate <=> D-Fructose 6-phosphate. Reaction R05339. No gene is listed for this step.
3) D-Fructose 6-phosphate <=> D-Fructose 1,6-bisphosphate. ATP + D-Fructose 6-phosphate <=> ADP + D-Fructose 1,6-bisphosphate (R00756, EC 2.7.1.11). Catalysed by 6-phosphofructokinase 1: KPR0928_00235, KPR0928_00390; 6-phosphofructokinase 2: KPR0928_15625.
4) D-Fructose 1,6-bisphosphate <=> D-Glyceraldehyde 3-phosphate. D-Fructose 1,6-bisphosphate <=> Glycerone phosphate + D-Glyceraldehyde 3-phosphate (R01068, EC 4.1.2.13). Catalysed by fructose-bisphosphate aldolase, class II: KPR0928_00250, KPR0928_05370, KPR0928_21525; fructose-bisphosphate aldolase, class I: KPR0928_17655.

## Further reactions
  N-Acetyl-L-citrulline => L-Citrulline. N-Acetyl-L-citrulline + H2O <=> Acetate + L-Citrulline (R09107, EC 3.5.1.16). Catalysed by acetylornithine deacetylase: KPR0928_00505.
  L-Threonine => 2-Oxobutanoate. L-Threonine <=> 2-Oxobutanoate + Ammonia (R00996, EC 4.3.1.19). Catalysed by threonine dehydratase: KPR0928_00635, KPR0928_16200.
  O-Phospho-L-homoserine => L-Threonine. O-Phospho-L-homoserine + H2O <=> L-Threonine + Orthophosphate (R01466, EC 4.2.3.1). Catalysed by threonine synthase: KPR0928_03645.
  Prephenate => L-Arogenate. Oxaloacetate + L-Arogenate <=> L-Aspartate + Prephenate (R01731, EC 2.6.1.57). Catalysed by aromatic-amino-acid transaminase: KPR0928_01495, KPR0928_11725.
  L-Arogenate => L-Phenylalanine. L-Arogenate <=> L-Phenylalanine + H2O + CO2 (R00691, EC 4.2.1.51, 4.2.1.91). Catalysed by cyclohexadienyl dehydratase: KPR0928_19675; chorismate mutase / prephenate dehydratase: pheA.
  D-Ribose 5-phosphate => 5-Phospho-alpha-D-ribose 1-diphosphate. ATP + D-Ribose 5-phosphate <=> AMP + 5-Phospho-alpha-D-ribose 1-diphosphate (R01049, EC 2.7.6.1). Catalysed by ribose-phosphate pyrophosphokinase: KPR0928_15900.
  L-Aspartate 4-semialdehyde => L-2,4-Diaminobutanoate. L-Glutamate + L-Aspartate 4-semialdehyde <=> 2-Oxoglutarate + L-2,4-Diaminobutanoate (R06977, EC 2.6.1.76). Catalysed by diaminobutyrate-2-oxoglutarate transaminase: KPR0928_13725.
  3-Methyl-2-oxobutanoic acid => alpha-Isopropylmalate. alpha-Isopropylmalate + CoA <=> Acetyl-CoA + 3-Methyl-2-oxobutanoic acid + H2O (R01213, EC 2.3.3.13). Catalysed by 2-isopropylmalate synthase: KPR0928_04035, KPR0928_19855.
  alpha-Isopropylmalate => (2R,3S)-3-Isopropylmalate. (2R,3S)-3-Isopropylmalate <=> alpha-Isopropylmalate (R10170, EC 4.2.1.33). Catalysed by 3-isopropylmalate/(R)-2-methylmalate dehydratase large subunit: KPR0928_04025; 3-isopropylmalate/(R)-2-methylmalate dehydratase small subunit: leuD.
  (2R,3S)-3-Isopropylmalate => 4-Methyl-2-oxopentanoate. (2R,3S)-3-Isopropylmalate + NAD+ <=> 4-Methyl-2-oxopentanoate + CO2 + NADH + H+ (R10052, EC 1.1.1.85). Catalysed by 3-isopropylmalate dehydrogenase: KPR0928_04030.
  L-Aspartate <=> Oxaloacetate. L-Aspartate + 2-Oxoglutarate <=> Oxaloacetate + L-Glutamate (R00355, EC 2.6.1.1). Catalysed by aspartate aminotransferase: KPR0928_09100.
  L-Aspartate => L-Asparagine. ATP + L-Aspartate + Ammonia <=> AMP + Diphosphate + L-Asparagine (R00483, EC 6.3.1.1). Catalysed by aspartate--ammonia ligase: KPR0928_00015.
  L-Aspartate => L-Asparagine. ATP + L-Aspartate + L-Glutamine + H2O <=> AMP + Diphosphate + L-Asparagine + L-Glutamate (R00578, EC 6.3.5.4). Catalysed by asparagine synthase (glutamine-hydrolysing): asnB (KPR0928_07565).
  L-Glutamate => L-Glutamine. ATP + L-Glutamate + Ammonia <=> ADP + Orthophosphate + L-Glutamine (R00253, EC 6.3.1.2). Catalysed by glutamine synthetase: glnA (KPR0928_00155).
  L-Glutamine => L-Glutamate. 2 L-Glutamate + NADP+ <=> L-Glutamine + 2-Oxoglutarate + NADPH + H+ (R00114, EC 1.4.1.13). Catalysed by glutamate synthase (NADPH) large chain: gltB (KPR0928_23225); glutamate synthase (NADPH) small chain: KPR0928_23230.
  L-Threonine <=> Glycine. L-Threonine <=> Glycine + Acetaldehyde (R00751, EC 4.1.2.48). Catalysed by threonine aldolase: KPR0928_08840.
  Glycine <=> L-Serine. 5,10-Methylenetetrahydrofolate + Glycine + H2O <=> Tetrahydrofolate + L-Serine (R00945, EC 2.1.2.1). Catalysed by glycine hydroxymethyltransferase: KPR0928_19275.
  L-Serine => Pyruvate. L-Serine <=> Pyruvate + Ammonia (R00220, EC 4.3.1.17, 4.3.1.19). Catalysed by L-serine dehydratase: KPR0928_16390, KPR0928_20480; threonine dehydratase: KPR0928_00635, KPR0928_16200.
  2-Oxoglutarate <=> L-Glutamate. L-Alanine + 2-Oxoglutarate <=> Pyruvate + L-Glutamate (R00258, EC 2.6.1.2). Catalysed by alanine-synthesizing transaminase: KPR0928_18310.
  (S)-1-Pyrroline-5-carboxylate => L-Proline. L-Proline + NAD+ <=> (S)-1-Pyrroline-5-carboxylate + NADH + H+ (R01248, EC 1.5.1.2). Catalysed by pyrroline-5-carboxylate reductase: KPR0928_05265.
  O-Phospho-L-serine => L-Cysteine. O-Phospho-L-serine + Hydrogen sulfide <=> L-Cysteine + Orthophosphate (R07274, EC 2.5.1.47). Catalysed by cysteine synthase: KPR0928_18710.
  O-Acetyl-L-serine => S-Sulfo-L-cysteine. O-Acetyl-L-serine + Thiosulfate <=> S-Sulfo-L-cysteine + Acetate (R03132, EC 2.5.1.144). Catalysed by S-sulfo-L-cysteine synthase (O-acetyl-L-serine-dependent): cysM (KPR0928_18755).
  L-Histidinol => L-Histidine. L-Histidinol + 2 NAD+ + H2O <=> L-Histidine + 2 NADH + 2 H+ (R01158, EC 1.1.1.23). Catalysed by histidinol dehydrogenase: hisD.
  L-Leucine <=> 4-Methyl-2-oxopentanoate. L-Leucine + 2-Oxoglutarate <=> 4-Methyl-2-oxopentanoate + L-Glutamate (R01090, EC 2.6.1.42). Catalysed by branched-chain amino acid aminotransferase: KPR0928_00625.

## Modules complete in this genome
  Valine/isoleucine biosynthesis, pyruvate => valine / 2-oxobutanoate => isoleucine (M00019)
  Serine biosynthesis, glycerate-3P => serine (M00020)
  Cysteine biosynthesis, serine => cysteine (M00021)
  Shikimate pathway, phosphoenolpyruvate + erythrose-4P => chorismate (M00022)
  Tryptophan biosynthesis, chorismate => tryptophan (M00023)
  Phenylalanine biosynthesis, chorismate => phenylpyruvate => phenylalanine (M00024)
  Tyrosine biosynthesis, chorismate => HPP => tyrosine (M00025)
  Histidine biosynthesis, PRPP => histidine (M00026)
  Ornithine biosynthesis, glutamate => ornithine (M00028)
  Cysteine biosynthesis, homocysteine + serine => cysteine (M00338)
  Citrate cycle, first carbon oxidation, oxaloacetate => 2-oxoglutarate (M00010)
  Glycolysis, core module involving three-carbon compounds (M00002)
  PRPP biosynthesis, ribose-5P => PRPP (M00005)
  Pentose phosphate pathway, non-oxidative phase, fructose-6P => ribose-5P (M00007)
  Proline biosynthesis, glutamate => proline (M00015)
  Lysine biosynthesis, succinyl-DAP pathway, aspartate => lysine (M00016)
  Methionine biosynthesis, aspartate => homoserine => methionine (M00017)
  Threonine biosynthesis, aspartate => homoserine => threonine (M00018)
  Isoleucine biosynthesis, threonine => 2-oxobutanoate => isoleucine (M00570)
  Leucine biosynthesis, 2-oxoisovalerate => 2-oxoisocaproate (M00432)
  Arginine biosynthesis, ornithine => arginine (M00844)
